3D05 (sirno/niche_expansion_data): Inorganic Ion Transport and Metabolism
Organism: an organism or community that the file does not name
36 reactions and 31 genes.
The model file names no subsystems; reactions are grouped by the subsystem or pathway that their identifiers have in BiGG, VMH, KEGG or MetaCyc, so a group may be only a fragment of its pathway.

- Calcium [cytosol] + Sodium [periplasm] <-> Sodium [cytosol] + Calcium [periplasm]. Calcium / sodium antiporter (1:1), encoded by SEED_fig_53246_47_peg_36.
- H+ [cytosol] + 2 Chloride [periplasm] -> 2 Chloride [cytosol] + H+ [periplasm]. Chloride transport out via proton antiport (2:1) (periplasm), encoded by SEED_fig_53246_47_peg_1708.
- Butanesulfonate + Reduced FMN + O2 -> Butanal + FMN + H+ + H2O + Sulfite in the cytosol. FMNH2-dependent monooxygenase (butanesulfonate) (EC 1.14.14.5), no gene assigned.
- ATP [cytosol] + H2O [cytosol] + Fe3+ [periplasm] -> ADP [cytosol] + Fe3+ [cytosol] + H+ [cytosol] + Phosphate [cytosol]. Iron (III) transport via ABC system (periplasm to cytoplasm) (EC 3.6.3.30), encoded by SEED_fig_53246_47_peg_3529 and SEED_fig_53246_47_peg_3530 and SEED_fig_53246_47_peg_3531.
- ATP [cytosol] + H2O [cytosol] + Fe(III)dicitrate [periplasm] -> ADP [cytosol] + 2 Citrate [cytosol] + Fe3+ [cytosol] + H+ [cytosol] + Phosphate [cytosol]. Iron transport from ferric-dicitrate via ABC system (periplasm), encoded by SEED_fig_53246_47_peg_1682.
- ATP [cytosol] + H2O [cytosol] + Fe-enterobactin [periplasm] -> ADP [cytosol] + Fe-enterobactin [cytosol] + H+ [cytosol] + Phosphate [cytosol]. Fe-enterobactin transport via ABC system (periplasm) (EC 3.6.3.34), encoded by SEED_fig_53246_47_peg_1682.
- 2 Fe-enterobactin + Reduced riboflavin -> 2 Enterochelin + 2 Fe2+ + 2 H+ + Riboflavin in the cytosol. Fe-enterobactin reduction (Fe(III)-unloading), no gene assigned.
- Fe2+ [cytosol] + H+ [periplasm] -> H+ [cytosol] + Fe2+ [periplasm]. Iron (Fe+2) transport out via proton antiport (periplasm), encoded by SEED_fig_53246_47_peg_3552.
- Fe2+ [periplasm] + H+ [periplasm] -> Fe2+ [cytosol] + H+ [cytosol]. Iron (II) transport in via proton symport (periplasm), encoded by SEED_fig_53246_47_peg_3687.
- Enterochelin [periplasm] + H+ [periplasm] -> H+ [cytosol] + Enterochelin [extracellular space]. Enterochelin transport (secretion periplasm), encoded by SEED_fig_53246_47_peg_3792.
- Hg2+ [cytosol] + H+ [periplasm] -> H+ [cytosol] + Hg2+ [periplasm]. Mercury (Hg+2) transport out via proton antiport (periplasm), encoded by SEED_fig_53246_47_peg_3552.
- ATP [cytosol] + H2O [cytosol] + Magnesium [periplasm] -> ADP [cytosol] + H+ [cytosol] + Magnesium [cytosol] + Phosphate [cytosol]. Magnesium (Mg+2) ABC transporter (ubtake, periplasm) (EC 3.6.3.2), encoded by SEED_fig_53246_47_peg_296 or SEED_fig_53246_47_peg_719.
- Nitrous oxide [periplasm] <-> Nitrous oxide [cytosol]. Nitrious oxide transport (diffusion), spontaneous (no gene).
- Sodium [cytosol] + H+ [periplasm] -> H+ [cytosol] + Sodium [periplasm]. Sodium transport out via proton antiport (cytoplasm to periplasm), encoded by SEED_fig_53246_47_peg_394.
- Ammonium [periplasm] <-> Ammonium [cytosol]. Ammonia reversible transport (periplasm), spontaneous (no gene).
- H+ [periplasm] + Nitrite [periplasm] <-> H+ [cytosol] + Nitrite [cytosol]. Nitrite transport in via proton symport, reversible (periplasm), no gene assigned.
- Nitric oxide [periplasm] <-> Nitric oxide [cytosol]. NO transport (diffusion), spontaneous (no gene).
- O2 [periplasm] <-> O2 [cytosol]. O2 transport via diffusion (periplasm), spontaneous (no gene).
- ATP [cytosol] + H2O [cytosol] + Phosphate [periplasm] -> ADP [cytosol] + H+ [cytosol] + 2 Phosphate [cytosol]. Phosphate transport via ABC system (uptake, periplasm) (EC 3.6.3.27), encoded by SEED_fig_53246_47_peg_1795 and SEED_fig_53246_47_peg_358 and SEED_fig_53246_47_peg_359 and SEED_fig_53246_47_peg_360.
- ATP [cytosol] + H2O [cytosol] + Salmochelin-S4-Fe-III [periplasm] -> ADP [cytosol] + H+ [cytosol] + Phosphate [cytosol] + Salmochelin-S4-Fe-III [cytosol]. Salmochelin S4 Fe III transport via ABC system periplasm, encoded by SEED_fig_53246_47_peg_1682 or (SEED_fig_53246_47_peg_2841 and SEED_fig_53246_47_peg_2843).
- Reduced riboflavin + 2 Salmochelin-S4-Fe-III -> 2 Fe2+ + 2 H+ + Riboflavin + 2 Salmochelin-S4 in the cytosol. Salmochelin S4 Fe III reduction Fe III unloading, no gene assigned.
- H+ [periplasm] + Salmochelin-S4 [periplasm] -> H+ [cytosol] + Salmochelin-S4 [extracellular space]. Salmochelin S4 transport secretion periplasm, no gene assigned.
- ATP [cytosol] + H2O [cytosol] + Sulfate [periplasm] -> ADP [cytosol] + H+ [cytosol] + Phosphate [cytosol] + Sulfate [cytosol]. Sulfate transport via ABC system (periplasm) (EC 3.6.3.25), encoded by SEED_fig_53246_47_peg_1636 or SEED_fig_53246_47_peg_34.
- ATP [cytosol] + H2O [cytosol] + Thiosulfate [periplasm] -> ADP [cytosol] + H+ [cytosol] + Phosphate [cytosol] + Thiosulfate [cytosol]. Thiosulfate transport via ABC system (periplasm) (EC 3.6.3.25), encoded by SEED_fig_53246_47_peg_34.
- Cadmium [cytosol] + H+ [periplasm] -> H+ [cytosol] + Cadmium [periplasm]. Cadmium (Cd+2) transport out via proton antiport (periplasm), encoded by SEED_fig_53246_47_peg_3552 or SEED_fig_53246_47_peg_3719.
- Cadmium [periplasm] -> Cadmium [cytosol]. Cadmium (+2) transport in via permease (no H+), no gene assigned.
- ATP [cytosol] + H2O [cytosol] + Co2+ [periplasm] -> ADP [cytosol] + Co2+ [cytosol] + H+ [cytosol] + Phosphate [cytosol]. Cobalt II transport via ABC system periplasm I, encoded by SEED_fig_53246_47_peg_720.
- Co2+ [cytosol] + H+ [periplasm] -> H+ [cytosol] + Co2+ [periplasm]. Cobalt (Co+2) transport out via proton antiport (periplasm), encoded by SEED_fig_53246_47_peg_3552 or SEED_fig_53246_47_peg_3719.
- H+ [periplasm] + Potassium [periplasm] -> H+ [cytosol] + Potassium [cytosol]. Potassium transport in via proton symport (periplasm), encoded by SEED_fig_53246_47_peg_1001 or SEED_fig_53246_47_peg_2805 or SEED_fig_53246_47_peg_494 or (SEED_fig_53246_47_peg_2798 and SEED_fig_53246_47_peg_2805) or (SEED_fig_53246_47_peg_2798 and SEED_fig_53246_47_peg_494) or (SEED_fig_53246_47_peg_2805 and SEED_fig_53246_47_peg_494) or (SEED_fig_53246_47_peg_2798 and SEED_fig_53246_47_peg_2805 and SEED_fig_53246_47_peg_494).
- Potassium [cytosol] + H+ [periplasm] -> H+ [cytosol] + Potassium [periplasm]. Potassium transport out via proton antiport (periplasm), encoded by SEED_fig_53246_47_peg_1388 or SEED_fig_53246_47_peg_2264.
- Mn2+ [cytosol] + H+ [periplasm] -> H+ [cytosol] + Mn2+ [periplasm]. Manganese (Mn+2) transport out via proton antiport (periplasm), encoded by SEED_fig_53246_47_peg_3552 or SEED_fig_53246_47_peg_3719.
- ATP [cytosol] + H2O [cytosol] + Mn2+ [periplasm] -> ADP [cytosol] + H+ [cytosol] + Mn2+ [cytosol] + Phosphate [cytosol]. Manganese Mn2 transport via ABC system periplasm (EC 3.6.3.35), encoded by SEED_fig_53246_47_peg_4026.
- Nickel [cytosol] + H+ [periplasm] -> H+ [cytosol] + Nickel [periplasm]. Nickle (Ni+2) transport out via proton antiport (periplasm), encoded by SEED_fig_53246_47_peg_3552 or SEED_fig_53246_47_peg_3719.
- ATP [cytosol] + H2O [cytosol] + Nickel [periplasm] -> ADP [cytosol] + H+ [cytosol] + Nickel [cytosol] + Phosphate [cytosol]. Nickel transport via ABC system (uptake, periplasm) (EC 3.6.3.24), encoded by SEED_fig_53246_47_peg_1036 or SEED_fig_53246_47_peg_720.
- Zinc [cytosol] + H+ [periplasm] -> H+ [cytosol] + Zinc [periplasm]. Zinc (Zn+2) transport out via proton antiport (periplasm), encoded by SEED_fig_53246_47_peg_3552 or SEED_fig_53246_47_peg_3719.
- ATP [cytosol] + H2O [cytosol] + Zinc [periplasm] -> ADP [cytosol] + H+ [cytosol] + Phosphate [cytosol] + Zinc [cytosol]. Zinc (Zn+2) transport via ABC system (periplasm) (EC 3.6.3.5), encoded by SEED_fig_53246_47_peg_1194 or SEED_fig_53246_47_peg_4026 or SEED_fig_53246_47_peg_720.